Phenylalanine metabolism in Acinetobacter baumannii AB405E4
Subsystem of AGORA2 Acinetobacter baumannii AB405E4, a genome-scale metabolic model of Acinetobacter baumannii AB405E4, version 2.01. It holds 18 reactions and 24 genes.

1. 3-deoxy-D-arabino-heptulosonate 7-phosphate synthetase, EC 4.1.2.15
   D-Erythrose 4-phosphate + H2O + Phosphoenolpyruvate => 2-Dehydro-3-deoxy-D-arabino-heptonate 7-phosphate + phosphate  (cytosol)
   Genes: unknown genes and (B822_RS0103120 or B822_RS0115210)

2. 3-dehydroquinate synthase, EC 4.2.3.4
   2-Dehydro-3-deoxy-D-arabino-heptonate 7-phosphate => 3-Dehydroquinate + phosphate  (cytosol)
   Genes: B822_RS0107780

3. 3-dehydroquinate dehydratase, irreversible, EC 4.2.1.10
   3-Dehydroquinate => 3-Dehydroshikimate + H2O  (cytosol)
   Genes: B822_RS0108785 or B822_RS0107175

4. 3-Dehydroshikimate hydro-lyase, EC 4.2.1.118
   3-Dehydroshikimate => Protocatechuate + H2O  (cytosol)
   Genes: B822_RS0108780

5. shikimate dehydrogenase, EC 1.1.1.25
   3-Dehydroshikimate + H+ + NADPH <=> NADP+ + Shikimate  (cytosol)
   Genes: B822_RS0104940

6. shikimate kinase, EC 2.7.1.71
   ATP + Shikimate => ADP + H+ + Shikimate 5-phosphate  (cytosol)
   Genes: 1222033.3.1531_1.peg

7. 3-phosphoshikimate 1-carboxyvinyltransferase, EC 2.5.1.19
   Phosphoenolpyruvate + Shikimate 5-phosphate <=> 5-O-(1-Carboxyvinyl)-3-phosphoshikimate + phosphate  (cytosol)
   Genes: 1222033.3.538_23.peg

8. chorismate synthase, EC 4.2.3.5
   5-O-(1-Carboxyvinyl)-3-phosphoshikimate => chorismate + phosphate  (cytosol)
   Genes: 1222033.3.662.peg

9. chorismate mutase, EC 5.4.99.5
   chorismate => Prephenate  (cytosol)
   Genes: 1222033.3.537_10_13.peg

10. L-arogenate:2-oxoglutarate aminotransferase, EC 2.6.1.57
   L-Arogenate + Oxaloacetate <=> L-aspartate + Prephenate  (cytosol)
   Genes: 1222033.3.1254_21.peg or 1222033.3.1428_21.peg or 1222033.3.1952_20.peg or 1222033.3.2056_21.peg or 1222033.3.2910_16.peg or 1222033.3.3335_21.peg or 1222033.3.518_21.peg or 1222033.3.725_21.peg or 1222033.3.742_21.peg

11. prephenate dehydratase, EC 4.2.1.51
   H+ + Prephenate => CO2 + H2O + keto-phenylpyruvate  (cytosol)
   Genes: 1222033.3.537_10_13.peg

12. Phenylalanine Transaminase, EC 2.6.1.1, 2.6.1.42, 2.6.1.5, 2.6.1.57, 2.6.1.58, 2.6.1.9
   2-Oxoglutarate + L-phenylalanine <=> L-glutamate + keto-phenylpyruvate  (cytosol)
   Genes: 1222033.3.1254_21.peg or 1222033.3.1428_21.peg or 1222033.3.1952_20.peg or 1222033.3.2056_21.peg or 1222033.3.2910_16.peg or 1222033.3.3335_21.peg or 1222033.3.518_21.peg or 1222033.3.725_21.peg or 1222033.3.742_21.peg

13. Phenylpyruvate:Oxygen Oxidoreductase (Hydroxylating, Decarboxylating), EC 1.13.11.27
   O2 + keto-phenylpyruvate => 2-Hydroxyphenylacetate + CO2  (cytosol)
   Genes: B822_RS0110655

14. Quinate:pyrroloquinoline-quinone 5-oxidoreductase, EC 1.1.99.25
   Pyrroloquinoline-quinone + Quinate => 3-Dehydroquinate + Reduced pyrroloquinoline-quinone  (cytosol)
   Genes: B822_RS0108770

15. Phenylacetaldehyde:NAD+ Oxidoreductase Phenylalanine Metabolism Styrene Degradation, EC 1.2.1.5
   H2O + NAD+ + phenylacetaldehyde => 2 H+ + NADH + phenylacetate  (cytosol)
   Genes: B822_RS0108635

16. Phenylacetate Coenzyme A Ligase, EC 6.2.1.30
   ATP + CoA + phenylacetate => AMP + phenylacetyl-CoA(4-) + Diphosphate  (cytosol)
   Genes: B822_RS0113490

17. predicted multicomponent oxygenase/reductase subunit for phenylacetic acid degradation, EC 1.14.13.149
   H2O + O2 + phenylacetyl-CoA(4-) => cis-dihydrodiol derivative of phenylacetyl-CoA  (cytosol)

18. Beta-ketoadipyl-CoA thiolase, EC 2.3.1.16
   CoA + cis-dihydrodiol derivative of phenylacetyl-CoA + H2O => Acetyl-CoA + 3-hydroxyadipyl-CoA  (cytosol)